698950.3 (emmamglass/bacterialvaginosis_interactions): Purine metabolism
Organism: Gardnerella vaginalis 284V
61 reactions and 56 genes.
The model file names no subsystems; reactions are grouped by the subsystem or pathway that their identifiers have in BiGG, VMH, KEGG or MetaCyc, so a group may be only a fragment of its pathway.
The model names genes by KEGG entries, such as rpe:RPE_1761. These are probably homologs, not this organism's own genes.

1. Sulfate Adenylyltransferase, EC 2.7.7.4
   APS + PPi -> Sulfate + ATP  (cytosol)
   Genes: rpe:RPE_1761 or aol:S58_11700 or abq:ABAZ39_06030 or gak:X907_0578

2. Adenylylsulfate Kinase, EC 2.7.1.25
   ATP + APS <-> 3-phosphoadenylylsulfate + ADP + H+  (cytosol)
   Genes: rpe:RPE_1761 or aol:S58_11700 or abq:ABAZ39_06030 or gak:X907_0578

3. 3.6.4.9-RXN, EC 3.6.1.15, 3.6.1.3, 3.6.1.5
   H2O + ATP -> ADP + Phosphate + H+  (cytosol)
   Genes: cmq:B840_02390 or cben:EG339_12470 or cki:Calkr_2296

4. Adenylate Cyclase, Nucleus, EC 4.6.1.1
   ATP -> cAMP + PPi + H+  (cytosol)
   Genes: ter:Tery_3412 or teh:GKE56_07695 or arp:NIES39_A07050 or aba:Acid345_2395

5. Guanylate Cyclase, Nucleus, EC 4.6.1.1, 4.6.1.2
   GTP -> cGMP + PPi + H+  (cytosol)
   Genes: ter:Tery_3412 or teh:GKE56_07695 or arp:NIES39_A07050 or aba:Acid345_2395

6. 2'-Deoxyguanosine 5'-diphosphate:oxidized-thioredoxin, EC 1.17.4.1
   GDP + trdrd <-> dGDP + H2O + trdox  (cytosol)
   Genes: jpo:G7058_09485 or gvg:HMPREF0421_21332 or mev:Metev_0772 or gvg:HMPREF0421_21333

7. dATP:pyruvate O2-phosphotransferase, EC 2.7.1.40
   Phosphoenolpyruvate + H+ + dGDP <-> Pyruvate + dGTP  (cytosol)
   Genes: gvg:HMPREF0421_20976

8. GTP:pyruvate 2-O-phosphotransferase, EC 2.7.1.40
   GDP + Phosphoenolpyruvate + H+ <-> Pyruvate + GTP  (cytosol)
   Genes: gvg:HMPREF0421_20976

9. dATP:pyruvate 2-O-phosphotransferase, EC 2.7.1.40
   Phosphoenolpyruvate + H+ + dADP <-> dATP + Pyruvate  (cytosol)
   Genes: gvg:HMPREF0421_20976

10. dGTP triphosphohydrolase, EC 3.1.5.1
   dGTP + H2O <-> Deoxyguanosine + Triphosphate + H+  (cytosol)
   Genes: gvg:HMPREF0421_20910

11. 2'-Deoxyguanosine 5'-triphosphate diphosphohydrolase, EC 3.6.1.-, 3.6.1.19
   H2O + dGTP -> dGMP + PPi + 2 H+  (cytosol)
   Genes: cst:CLOST_0588 or gvh:HMPREF9231_1158 or hadh:FRZ61_49710

12. 2'-Deoxyguanosine 5'-monophosphate phosphohydrolase, EC 3.1.3.5
   H2O + dGMP -> Phosphate + Deoxyguanosine  (cytosol)
   Genes: bih:BIP78_1623

13. Dgmp Phosphotransferase, EC 2.7.4.12, 2.7.4.8
   ATP + H+ + dGMP <-> ADP + dGDP  (cytosol)
   Genes: gvg:HMPREF0421_20760

14. 2'-Deoxyadenosine 5'-diphosphate:oxidized-thioredoxin, EC 1.17.4.1
   ADP + trdrd <-> dADP + H2O + trdox  (cytosol)
   Genes: jpo:G7058_09485 or gvg:HMPREF0421_21332 or mev:Metev_0772 or gvg:HMPREF0421_21333

15. Atp:Damp Phosphotransferase, EC 2.7.4.11, 2.7.4.3
   dAMP + ATP + H+ <-> ADP + dADP  (cytosol)
   Genes: gvg:HMPREF0421_21262

16. Gtp Diphosphokinase, EC 2.7.6.5
   ATP + GTP <-> Guanosine 5'-triphosphate,3'-diphosphate + AMP + 2 H+  (cytosol)
   Genes: gvh:HMPREF9231_0300 or gvg:HMPREF0421_21112 or gvh:HMPREF9231_0928

17. Guanosine-5'-Triphosphate,3'-Diphosphate Pyrophosphatase, EC 3.6.1.11, 3.6.1.40
   H2O + Guanosine 5'-triphosphate,3'-diphosphate -> Phosphate + H+ + Guanosine 3',5'-bis(diphosphate)  (cytosol)
   Genes: gvg:HMPREF0421_20721

18. Guanosine-3',5'-bis(diphosphate) 3'-pyrophosphohydrolase, EC 3.1.7.2
   Guanosine 3',5'-bis(diphosphate) + H2O -> PPi + GDP  (cytosol)
   Genes: gvh:HMPREF9231_0928

19. 1-(5'-Phosphoribosyl)-5-Amino-4-Imidazolecarboxamide:Pyrophosphate Phosphoribosyltransferase, EC 2.4.2.7
   5-Amino-4-imidazolecarboxyamide + PRPP -> AICAR + PPi + H+  (cytosol)
   Genes: gvg:HMPREF0421_20854 or syf:Synpcc7942_2454

20. 10-Formyltetrahydrofolate:5'-phosphoribosyl-5-amino-4-, EC 2.1.2.3
   10-Formyltetrahydrofolate + AICAR <-> Tetrahydrofolate + FAICAR  (cytosol)
   Genes: gvh:HMPREF9231_0718

21. Phosphoribosylglycinamide Formyltransferase, EC 2.1.2.2
   10-Formyltetrahydrofolate + GAR <-> H+ + Tetrahydrofolate + N-Formyl-GAR  (cytosol)
   Genes: gvh:HMPREF9231_0696

22. Phosphoribosylformylglycinamidine Synthase, EC 6.3.5.3
   H2O + ATP + L-Glutamine + N-Formyl-GAR -> ADP + Phosphate + L-Glutamate + H+ + 5'-Phosphoribosylformylglycinamidine  (cytosol)
   Genes: gvg:HMPREF0421_20874

23. Phosphoribosylformylglycinamidine Cyclo-Ligase, EC 6.3.3.1
   5'-Phosphoribosylformylglycinamidine + ATP <-> ADP + Phosphate + H+ + AIR  (cytosol)
   Genes: gvh:HMPREF9231_0692 or ruk:A4V00_16220 or erm:EYR00_11420 or clt:CM240_2724

24. 5-Amino-1-(5-Phospho-D-Ribosyl)Imidazole:Carbon-Dioxide Ligase (Adp-Forming), EC 6.3.4.18
   H2CO3 + AIR + ATP -> 5-phosphoribosyl-5-carboxyaminoimidazole + ADP + Phosphate + 2 H+  (cytosol)
   Genes: gvg:HMPREF0421_20882

25. IMP 1,2-hydrolase (decyclizing), EC 2.1.2.3, 3.5.4.10
   FAICAR -> IMP + H2O  (cytosol)
   Genes: gvh:HMPREF9231_0718

26. IMP dehydrogenase, EC 1.1.1.205
   H2O + NAD + IMP <-> XMP + NADH + H+  (cytosol)
   Genes: gvg:HMPREF0421_20803 or gvg:HMPREF0421_20943

27. Gmp Synthetase, EC 6.3.4.1, 6.3.5.2
   ATP + NH3 + XMP -> PPi + AMP + 3 H+ + GMP  (cytosol)
   Genes: gvh:HMPREF9231_0973

28. 5'-AMP nucleotidase, EC 3.1.3.5
   H2O + GMP <-> Phosphate + Guanosine  (cytosol)
   Genes: bih:BIP78_1623

29. Guanosine ribohydrolase, EC 3.2.2.1
   Guanosine + H2O <-> Guanine + beta-D-Ribofuranose  (cytosol)
   Genes: gvh:HMPREF9231_1032 or tta:Theth_1215 or gvg:HMPREF0421_21146 or gvh:HMPREF9231_0670

30. Diphosphate 5-Phospho-Alpha-D-Ribosyltransferase, EC 2.4.2.22, 2.4.2.7, 2.4.2.8
   Guanine + PRPP -> GMP + PPi + H+  (cytosol)
   Genes: gvg:HMPREF0421_20441 or gvg:HMPREF0421_20854 or syf:Synpcc7942_2454 or gvh:HMPREF9231_0433

31. Guanylate Kinase, EC 2.7.4.8
   ATP + H+ + GMP <-> ADP + GDP  (cytosol)
   Genes: gvg:HMPREF0421_20760

32. Guanine Deaminase, EC 3.5.4.3
   H2O + H+ + Guanine -> NH3 + XAN  (cytosol)
   Genes: rru:Rru_A0650

33. Xmp:Pyrophosphate Phosphoribosyltransferase, EC 2.4.2.22, 2.4.2.8
   XAN + PRPP -> PPi + H+ + XMP  (cytosol)
   Genes: gvg:HMPREF0421_20441 or gvh:HMPREF9231_0433

34. GMP synthase, EC 6.3.5.2
   H2O + ATP + L-Glutamine + XMP -> PPi + AMP + L-Glutamate + 3 H+ + GMP  (cytosol)
   Genes: gvh:HMPREF9231_0973

35. Xanthosine 5'-Phosphate Phosphohydrolase, EC 3.1.3.5
   H2O + XMP -> Phosphate + Xanthosine  (cytosol)
   Genes: bih:BIP78_1623

36. RXN0-363, EC 3.2.2.1, 3.2.2.8
   Xanthosine + H2O <-> D-Ribose + XAN  (cytosol)
   Genes: gvh:HMPREF9231_1032 or tta:Theth_1215 or gvg:HMPREF0421_21146 or gvh:HMPREF9231_0670

37. Inosinase, EC 3.2.2.1, 3.2.2.2
   Inosine + H2O <-> HYXN + beta-D-Ribofuranose  (cytosol)
   Genes: gvh:HMPREF9231_1032 or tta:Theth_1215 or gvg:HMPREF0421_21146 or gvh:HMPREF9231_0670

38. Hypoxanthine Phosphoribosyltransferase, EC 2.4.2.8
   HYXN + PRPP -> PPi + H+ + IMP  (cytosol)
   Genes: gvg:HMPREF0421_20441

39. ADENYLOSUCCINATE-SYNTHASE-RXN, EC 6.3.4.4
   GTP + L-Aspartate + IMP -> Adenylosuccinate + Phosphate + GDP + 2 H+  (cytosol)
   Genes: gvg:HMPREF0421_20055

40. 6-N-(1,2-dicarboxyethyl)AMP AMP-lyase, EC 4.3.2.2
   Adenylosuccinate <-> AMP + Fumarate  (cytosol)
   Genes: gvh:HMPREF9231_0908

41. 6-N-(1,2-Dicarboxyethyl)Amp Amp-Lyase, EC 4.3.2.2
   SAICAR <-> Fumarate + AICAR  (cytosol)
   Genes: gvh:HMPREF9231_0908

42. 5'-AMP nucleotidase, EC 3.1.3.5, 3.1.3.99
   H2O + IMP <-> Phosphate + Inosine  (cytosol)
   Genes: bih:BIP78_1623

43. N-Ribosyladenine Ribohydrolase, EC 3.2.2.1, 3.2.2.7
   Adenosine + H2O <-> Adenine + beta-D-Ribofuranose  (cytosol)
   Genes: gvh:HMPREF9231_1032 or tta:Theth_1215 or gvg:HMPREF0421_21146 or gvh:HMPREF9231_0670

44. ADENPRIBOSYLTRAN-RXN, EC 2.4.2.7, 2.4.2.8
   Adenine + PRPP -> PPi + AMP + H+  (cytosol)
   Genes: gvg:HMPREF0421_20441 or gvg:HMPREF0421_20854 or syf:Synpcc7942_2454

45. Amp Phosphoribohydrolase, EC 3.2.2.4
   H2O + AMP <-> alpha-D-Ribose 5-phosphate + Adenine  (cytosol)
   Genes: prag:EKN56_03970

46. P1,P4-Bis(5'-nucleosyl)-tetraphosphate nucleotidohydrolase, EC 3.6.1.17
   XppppX + H2O -> XTP + H+ + XMP  (cytosol)
   Genes: pas:Pars_2202

47. XTP pyrophosphohydrolase, EC 3.6.1.-, 3.6.1.19, 3.6.1.66
   XTP + H2O -> PPi + 2 H+ + XMP  (cytosol)
   Genes: cst:CLOST_0588 or gvh:HMPREF9231_1158 or hadh:FRZ61_49710

48. Bis(5'-Nucleosyl)-Tetraphosphatase (Asymmetrical), EC 3.6.1.17
   GppppG + H2O -> GTP + H+ + GMP  (cytosol)
   Genes: pas:Pars_2202

49. APS:ATP adenylyltransferase, EC 2.7.7.53
   ATP + APS -> Sulfate + H+ + AppppA  (cytosol)
   Genes: mmal:CKJ54_13250

50. P1,P4-Bis(5'-Adenosyl)-Tetraphosphate Adenylohydrolase, EC 3.6.1.17, 3.6.1.61
   AppppA + H2O <-> ATP + AMP + H+  (cytosol)
   Genes: pas:Pars_2202

51. ADP:ATP adenylyltransferase, EC 2.7.7.53
   ATP + ADP -> Phosphate + H+ + AppppA  (cytosol)
   Genes: mmal:CKJ54_13250

52. 2'-Deoxyinosine-5'-triphosphate pyrophosphohydrolase, EC 3.6.1.-, 3.6.1.19
   dITP + H2O -> dIMP + PPi + 2 H+  (cytosol)
   Genes: cst:CLOST_0588 or gvh:HMPREF9231_1158 or hadh:FRZ61_49710

53. GTP diphosphohydrolase (diphosphate-forming), EC 3.6.1.19, 3.6.1.8
   H2O + GTP -> PPi + 2 H+ + GMP  (cytosol)
   Genes: cst:CLOST_0588 or gvh:HMPREF9231_1158 or hadh:FRZ61_49710

54. Inosine 5'-triphosphate pyrophosphohydrolase, EC 3.6.1.-, 3.6.1.19, 3.6.1.8
   ITP + H2O -> PPi + 2 H+ + IMP  (cytosol)
   Genes: cst:CLOST_0588 or gvh:HMPREF9231_1158 or hadh:FRZ61_49710

55. Glutamine Ribosylpyrophosphate 5-Phosphate Amidotransferase, EC 2.4.2.14
   H2O + L-Glutamine + PRPP -> 5-Phosphoribosylamine + PPi + L-Glutamate + H+  (cytosol)
   Genes: gvg:HMPREF0421_20875

56. Phosphoribosylglycinamide Synthetase, EC 6.3.4.13
   ATP + Glycine + 5-Phosphoribosylamine -> ADP + Phosphate + H+ + GAR  (cytosol)
   Genes: gvg:HMPREF0421_20877

57. Adenylokinase, EC 2.7.4.3
   ATP + AMP + H+ <-> 2 ADP  (cytosol)
   Genes: gvg:HMPREF0421_21262

58. 5-carboxyamino-1-(5-phospho-D-ribosyl)imidazole carboxymutase, EC 5.4.99.18
   5'-Phosphoribosyl-4-carboxy-5-aminoimidazole -> H+ + 5-phosphoribosyl-5-carboxyaminoimidazole  (cytosol)
   Genes: gvg:HMPREF0421_20883

59. Phosphoribosylaminoimidazole-Succinocarboxamide Synthetase, EC 6.3.2.6
   ATP + L-Aspartate + 5'-Phosphoribosyl-4-carboxy-5-aminoimidazole -> ADP + Phosphate + 2 H+ + SAICAR  (cytosol)
   Genes: gvh:HMPREF9231_0695

60. 5'-Nucleotidase, EC 3.1.3.5
   H2O + AMP -> Phosphate + Adenosine  (cytosol)
   Genes: bih:BIP78_1623

61. 2'-Deoxyadenosine 5'-monophosphate phosphohydrolase, EC 3.1.3.5
   H2O + dAMP -> Deoxyadenosine + Phosphate  (cytosol)
   Genes: bih:BIP78_1623